One subsystem of genome-scale metabolic model for Pseudomonas aeruginosa PAO1 (medeirosfilho1/Integration-paeruginosa), a genome-scale metabolic model of Pseudomonas aeruginosa PAO1: 87 reactions and 54 genes (part 1 of 17).

1. Acetyl-CoA acetyltransferase, EC 2.3.1.9
   CoA + Acetoacetyl-CoA ⇌ 2 Acetyl-CoA  (cytosol)
   Genes: (PA1736) or (atoB [PA2001]) or (PA2553) or (PA3589) or (PA3925) or (PA4785)
   Note: PROTEIN_ASSOCIATION: PA1736 or AtoB or PA2553 or PA3589 or PA3925 or PA4785
PROTEIN_CLASS: 2.3.1.9
SOURCE: iMO1056|Opt208964
DGR: 7.06
DGR_ERROR: 1.09
KEGG: R00238
METACYC: ACETYL-COA-ACETYLTRANSFER-RXN.c
BIGG: AACOAT|ACACT1|ACACT1r|ERG10|KAT1
IMO1056: ACACT1|ACACT1r
KEGG_PATHWAY: Fatty acid degradation|Synthesis and degradation of ketone bodies|Valine, leucine and isoleucine degradation|Lysine degradation|Benzoate degradation|Tryptophan metabolism|Pyruvate metabolism|Glyoxylate and dicarboxylate metabolism|Propanoate metabolism|Butanoate metabolism|Carbon fixation pathways in prokaryotes|Terp

2. Propanoyl-CoA:acetyl-CoA C-acyltransferase, EC 2.3.1.16, 2.3.1.9
   CoA + 2-Methylacetoacetyl-CoA ⇌ Acetyl-CoA + Propionyl-CoA  (cytosol)
   Genes: (PA1736) or (atoB [PA2001]) or (PA2553) or (PA2940) or (foaB [PA3013]) or (PA3454) or (PA3589) or (PA3925) or (PA4785)
   Note: PROTEIN_ASSOCIATION: PA1736 or AtoB or PA2553 or PA3589 or PA3925 or PA4785 or PA2940 or FoaB or PA3454
PROTEIN_CLASS: 2.3.1.9|2.3.1.16
SOURCE: iMO1056|Opt208964
DGR: 5.25
DGR_ERROR: 1.09
KEGG: R00927
METACYC: METHYLACETOACETYLCOATHIOL-RXN.c
BIGG: ACACT10rr|ACOACAT|MACCOAT
IMO1056: ACACT10rr
KEGG_PATHWAY: Valine, leucine and isoleucine degradation
METACYC_PATHWAY: Amino-Acid-Degradation|Biosynthesis|Degradation|ILEUDEG-PWY|ISOLEUCINE-DEG|Other-biosynthesis|PWY-5109
MODELSEED_PATHWAY: Scenario:Isoleucine degradation/Isoleucine to MethylbutanoylCoA;Scenario:Isoleucine degradation/MethylbutanoylC

3. Acetyl-CoA:acetyl-CoA C-acetyltransferase, EC 2.3.1.16, 2.3.1.9
   CoA + 3-Oxohexanoyl-CoA ⇌ Acetyl-CoA + Butyryl-CoA  (cytosol)
   Genes: (PA1736) or (atoB [PA2001]) or (PA2553) or (PA2940) or (foaB [PA3013]) or (PA3454) or (PA3589) or (PA3925) or (PA4785)
   Note: PROTEIN_ASSOCIATION: PA1736 or AtoB or PA2553 or PA3589 or PA3925 or PA4785 or PA2940 or FoaB or PA3454
PROTEIN_CLASS: 2.3.1.9|2.3.1.16
SOURCE: Opt208964
DGR: 7.06
DGR_ERROR: 1.09
KEGG: R01177
METACYC: RXN-12565.c
BIGG: ACACT2r|KAT2|POT1_7
IMO1056: null
KEGG_PATHWAY: Fatty acid elongation|Fatty acid degradation
METACYC_PATHWAY: Energy-Metabolism|Fermentation|PWY-6863
MODELSEED_PATHWAY: null
REFERENCES: null

4. Octanoyl-CoA:acetyl-CoA C-acyltransferase, EC 2.3.1.16
   CoA + 3-Oxodecanoyl-CoA ⇌ Acetyl-CoA + Octanoyl-CoA  (cytosol)
   Genes: (PA2940) or (foaB [PA3013]) or (PA3454)
   Note: PROTEIN_ASSOCIATION: PA2940 or FoaB or PA3454
PROTEIN_CLASS: 2.3.1.16
SOURCE: Opt208964
DGR: 7.06
DGR_ERROR: 1.09
KEGG: R03778
METACYC: RXN-13617.c
BIGG: ACACT4r|KAT4
IMO1056: null
KEGG_PATHWAY: Fatty acid elongation|Fatty acid degradation
METACYC_PATHWAY: null
MODELSEED_PATHWAY: null
REFERENCES: null

5. myristoyl-CoA:acetylCoA C-myristoyltransferase, EC 2.3.1.155, 2.3.1.16
   CoA + 3-Oxopalmitoyl-CoA ⇌ Acetyl-CoA + Myristoyl-CoA  (cytosol)
   Genes: (PA2940) or (foaB [PA3013]) or (PA3454)
   Note: PROTEIN_ASSOCIATION: PA2940 or FoaB or PA3454
PROTEIN_CLASS: 2.3.1.16
SOURCE: Opt208964
DGR: 7.06
DGR_ERROR: 1.09
KEGG: R03991
METACYC: 2.3.1.155-RXN.c
BIGG: ACACT7r|KAT7
IMO1056: null
KEGG_PATHWAY: Fatty acid elongation|Fatty acid degradation
METACYC_PATHWAY: null
MODELSEED_PATHWAY: null
REFERENCES: null

6. Decanoyl-CoA:acetyl-CoA C-acyltransferase, EC 2.3.1.16
   CoA + 3-Oxododecanoyl-CoA ⇌ Acetyl-CoA + Decanoyl-CoA  (cytosol)
   Genes: (PA2940) or (foaB [PA3013]) or (PA3454)
   Note: PROTEIN_ASSOCIATION: PA2940 or FoaB or PA3454
PROTEIN_CLASS: 2.3.1.16
SOURCE: Opt208964
DGR: 7.06
DGR_ERROR: 1.09
KEGG: R04742
METACYC: null
BIGG: ACACT5r|KAT5
IMO1056: null
KEGG_PATHWAY: Fatty acid elongation|Fatty acid degradation
METACYC_PATHWAY: null
MODELSEED_PATHWAY: null
REFERENCES: null

7. Hexanoyl-CoA:acetyl-CoA C-acyltransferase, EC 2.3.1.16
   CoA + 3-Oxooctanoyl-CoA ⇌ Acetyl-CoA + Hexanoyl-CoA  (cytosol)
   Genes: (PA2940) or (foaB [PA3013]) or (PA3454)
   Note: PROTEIN_ASSOCIATION: PA2940 or FoaB or PA3454
PROTEIN_CLASS: 2.3.1.16
SOURCE: Opt208964
DGR: 7.06
DGR_ERROR: 1.09
KEGG: R04747
METACYC: null
BIGG: ACACT3r|KAT3
IMO1056: null
KEGG_PATHWAY: Fatty acid elongation|Fatty acid degradation
METACYC_PATHWAY: null
MODELSEED_PATHWAY: null
REFERENCES: null

8. Lauroyl-CoA:acetyl-CoA C-acyltransferase, EC 2.3.1.16
   CoA + 3-Oxotetradecanoyl-CoA ⇌ Acetyl-CoA + Lauroyl-CoA  (cytosol)
   Genes: (PA2940) or (foaB [PA3013]) or (PA3454)
   Note: PROTEIN_ASSOCIATION: PA2940 or FoaB or PA3454
PROTEIN_CLASS: 2.3.1.16
SOURCE: Opt208964
DGR: 7.06
DGR_ERROR: 1.09
KEGG: R03858
METACYC: null
BIGG: ACACT6r|KAT6
IMO1056: null
KEGG_PATHWAY: Fatty acid elongation|Fatty acid degradation
METACYC_PATHWAY: null
MODELSEED_PATHWAY: null
REFERENCES: null

9. 3oxoacyl-coa thiolase (c6:1(c4))
   CoA + trans-3-oxohex-4-enoyl-coa ⇌ Acetyl-CoA + Crotonyl-CoA  (cytosol)
   Genes: (PA1736) or (atoB [PA2001]) or (PA2553) or (PA2940) or (foaB [PA3013]) or (PA3454) or (PA3589) or (PA3925) or (PA4785)
   Note: PROTEIN_ASSOCIATION: PA1736 or AtoB or PA2553 or PA3589 or PA3925 or PA4785 or PA2940 or FoaB or PA3454
PROTEIN_CLASS: 2.3.1.9|2.3.1.16
SOURCE: Curation
DGR: -554.636
DGR_ERROR: 3.96314
KEGG: null
METACYC: null
BIGG: null
IMO1056: null
KEGG_PATHWAY: null
METACYC_PATHWAY: null
MODELSEED_PATHWAY: null
REFERENCES: null

10. Crotonase ((S)-3-Hydroxybutanoyl-CoA), EC 4.2.1.-, 4.2.1.17, 4.2.1.55
   H2O + Crotonyl-CoA ⇌ (S)-3-Hydroxybutyryl-CoA  (cytosol)
   Genes: (PA0744) or (PA0745) or (PA1021) or (PA1240) or (PA1629) or (PA1748) or (PA1821) or (PA2767) or (PA2841) or (faoA [PA3014]) or (PA3426) or (PA3591) or (PA4330) or (PA4980)
   Note: PROTEIN_ASSOCIATION: PA0744 or PA0745 or PA1021 or PA1240 or PA1629 or PA1748 or PA1821 or PA2767 or PA2841 or FaoA or PA3426 or PA3591 or PA4330 or PA4980
PROTEIN_CLASS: 4.2.1.17
SOURCE: Opt208964
DGR: 2.16
DGR_ERROR: 0.77
KEGG: R03026
METACYC: RXN-11667.c|RXN-12566.c
BIGG: ECOAH1
IMO1056: null
KEGG_PATHWAY: Fatty acid degradation|Lysine degradation|Benzoate degradation|Tryptophan metabolism|Aminobenzoate degradation|Butanoate metabolism|Carbon fixation pathways in prokaryotes
METACYC_PATHWAY: AROMATIC-COMPOUNDS-DEGRADATION|Amino-Acid-Degradation|Autotrophic-CO2-Fixation|C1-COMPOUNDS|CARBOXYL

11. (S)-3-Hydroxybutanoyl-CoA:NADP+ dehydrogenase, EC 1.1.1.157
   NADPH + H+ + Acetoacetyl-CoA ⇌ NADP + (S)-3-Hydroxybutyryl-CoA  (cytosol)
   Genes: (PA1628) or (PA3590)
   Note: PROTEIN_ASSOCIATION: PA1628 or PA3590
PROTEIN_CLASS: 1.1.1.157
SOURCE: Opt208964
DGR: 3.76
DGR_ERROR: 1.08
KEGG: R01976
METACYC: RXN-7698.c.sorghumexp.ACETOACETYL-COA_S-3-HYDROXYBUTANOYL-COA
BIGG: null
IMO1056: null
KEGG_PATHWAY: Benzoate degradation|Butanoate metabolism
METACYC_PATHWAY: null
MODELSEED_PATHWAY: Scenario:Polyhydroxybutyrate metabolism/S 3 HydroxybutanoylCoA to R 3 HydroxybutanoylCoA;Scenario:Polyhydroxybutyrate metabolism/Acetoacetate to R 3 HydroxybutanoylCoA;Scenario:Acetyl-CoA fermentation to Butyrate/ButanoylCoA to Butanoate;Scenario:Polyhydroxybutyrate metabolism/Crotonoyl

12. 3-Hydroxybutanoyl-CoA 3-epimerase, EC 5.1.2.3
   (S)-3-Hydroxybutyryl-CoA ⇌ (R)-3-Hydroxybutanoyl-CoA  (cytosol)
   Genes: (PA1737) or (faoA [PA3014])
   Note: PROTEIN_ASSOCIATION: PA1737 or FaoA
PROTEIN_CLASS: 5.1.2.3
SOURCE: Opt208964
DGR: 0
DGR_ERROR: 2
KEGG: R03276
METACYC: null
BIGG: null
IMO1056: null
KEGG_PATHWAY: Fatty acid degradation|Butanoate metabolism
METACYC_PATHWAY: null
MODELSEED_PATHWAY: Scenario:Polyhydroxybutyrate metabolism/S 3 HydroxybutanoylCoA to R 3 HydroxybutanoylCoA;Scenario:Polyhydroxybutyrate metabolism/Acetoacetate to R 3 HydroxybutanoylCoA;Scenario:Acetyl-CoA fermentation to Butyrate/ButanoylCoA to Butanoate;Scenario:Polyhydroxybutyrate metabolism/CrotonoylCoA to R 3 HydroxybutanoylCoA;Scenario:Polyhydroxybutyrate metabo

13. Crotonase ((R)-3-Hydroxybutanoyl-CoA), EC 4.2.1.55
   H2O + Crotonyl-CoA ⇌ (R)-3-Hydroxybutanoyl-CoA  (cytosol)
   Genes: (PA0744) or (PA0745) or (PA1021) or (PA1240) or (PA1629) or (PA1748) or (PA1821) or (PA2767) or (PA2841) or (faoA [PA3014]) or (PA3426) or (PA3591) or (PA4330) or (PA4980)
   Note: PROTEIN_ASSOCIATION: PA0744 or PA0745 or PA1021 or PA1240 or PA1629 or PA1748 or PA1821 or PA2767 or PA2841 or FaoA or PA3426 or PA3591 or PA4330 or PA4980
PROTEIN_CLASS: 4.2.1.17
SOURCE: Opt208964
DGR: 2.16
DGR_ERROR: 0.77
KEGG: R03027
METACYC: null
BIGG: null
IMO1056: null
KEGG_PATHWAY: Glyoxylate and dicarboxylate metabolism|Butanoate metabolism
METACYC_PATHWAY: null
MODELSEED_PATHWAY: Scenario:Polyhydroxybutyrate metabolism/S 3 HydroxybutanoylCoA to R 3 HydroxybutanoylCoA;Scenario:Polyhydroxybutyrate metabolism/Acetoacetate to R 3 HydroxybutanoylCoA;Scenario:Acetyl-CoA fermentation to Buty

14. Fatty-acid-CoA thioesterase ((S)-3-Hydroxybutanoate)
   H2O + (S)-3-Hydroxybutyryl-CoA → CoA + H+ + (S)-3-Hydroxybutanoate  (cytosol)
   Genes: tesB [PA3942]
   Note: PROTEIN_ASSOCIATION: TesB
PROTEIN_CLASS: 3.1.2.-
SOURCE: Curation
DGR: null
DGR_ERROR: null
KEGG: null
METACYC: null
BIGG: null
IMO1056: null
KEGG_PATHWAY: null
METACYC_PATHWAY: null
MODELSEED_PATHWAY: null
REFERENCES: null

15. Fatty-acid-CoA thioesterase (Butenoate)
   H2O + Crotonyl-CoA → CoA + H+ + 2-Butenoate  (cytosol)
   Genes: tesB [PA3942]
   Note: PROTEIN_ASSOCIATION: TesB
PROTEIN_CLASS: 3.1.2.-
SOURCE: Curation
DGR: null
DGR_ERROR: null
KEGG: null
METACYC: null
BIGG: null
IMO1056: null
KEGG_PATHWAY: null
METACYC_PATHWAY: null
MODELSEED_PATHWAY: null
REFERENCES: null

16. acyl-CoA dehydrogenase (dodecanoyl-CoA)
   FAD + Lauroyl-CoA → FADH2 + (2E)-Dodecenoyl-CoA  (cytosol)
   Genes: (PA0879) or (PA1187) or (PA1535) or (PA2550) or (PA2815) or (PA4435) or (PA4994)
   Note: PROTEIN_ASSOCIATION: PA0879 or PA1187 or PA1535 or PA2550 or PA4435 or PA4994 or PA2815
PROTEIN_CLASS: 1.3.8.7|1.3.99.-
SOURCE: Opt208964
DGR: 16.55
DGR_ERROR: 1.19
KEGG: null
METACYC: null
BIGG: ACOAD5
IMO1056: null
KEGG_PATHWAY: null
METACYC_PATHWAY: null
MODELSEED_PATHWAY: null
REFERENCES: null

17. (S)-3-Hydroxydodecanoyl-CoA hydro-lyase, EC 4.2.1.17, 4.2.1.74
   H2O + (2E)-Dodecenoyl-CoA ⇌ (S)-3-Hydroxydodecanoyl-CoA  (cytosol)
   Genes: (PA0744) or (PA0745) or (PA1021) or (PA1240) or (PA1629) or (PA1748) or (PA1821) or (PA2767) or (PA2841) or (faoA [PA3014]) or (PA3426) or (PA3591) or (PA4330) or (PA4980)
   Note: PROTEIN_ASSOCIATION: PA0744 or PA0745 or PA1021 or PA1240 or PA1629 or PA1748 or PA1821 or PA2767 or PA2841 or FaoA or PA3426 or PA3591 or PA4330 or PA4980
PROTEIN_CLASS: 4.2.1.17
SOURCE: Opt208964
DGR: 2.16
DGR_ERROR: 0.77
KEGG: R04170
METACYC: null
BIGG: ECOAH5
IMO1056: null
KEGG_PATHWAY: Fatty acid elongation|Fatty acid degradation
METACYC_PATHWAY: null
MODELSEED_PATHWAY: null
REFERENCES: null

18. (S)-3-Hydroxydodecanoyl-CoA:NAD+ oxidoreductase, EC 1.1.1.211, 1.1.1.35
   NAD + (S)-3-Hydroxydodecanoyl-CoA ⇌ NADH + H+ + 3-Oxododecanoyl-CoA  (cytosol)
   Genes: (PA1737) or (faoA [PA3014]) or (PA5188)
   Note: PROTEIN_ASSOCIATION: PA1737 or FaoA or PA5188
PROTEIN_CLASS: 1.1.1.35
SOURCE: Opt208964
DGR: 3.76
DGR_ERROR: 1.08
KEGG: R04741
METACYC: null
BIGG: HACD5|HACD5i
IMO1056: null
KEGG_PATHWAY: Fatty acid elongation|Fatty acid degradation
METACYC_PATHWAY: null
MODELSEED_PATHWAY: null
REFERENCES: null

19. Fatty-acid-CoA thioesterase (3-Oxododecanoate)
   H2O + 3-Oxododecanoyl-CoA → CoA + H+ + 3-Oxododecanoate  (cytosol)
   Genes: tesB [PA3942]
   Note: PROTEIN_ASSOCIATION: TesB
PROTEIN_CLASS: 3.1.2.-
SOURCE: Curation
DGR: null
DGR_ERROR: null
KEGG: null
METACYC: null
BIGG: null
IMO1056: null
KEGG_PATHWAY: null
METACYC_PATHWAY: null
MODELSEED_PATHWAY: null
REFERENCES: null

20. fatty-acid-CoA thioesterase (dodecanoate), EC 3.1.2.2
   H2O + Lauroyl-CoA → CoA + H+ + ddca  (cytosol)
   Genes: tesB [PA3942]
   Note: PROTEIN_ASSOCIATION: TesB
PROTEIN_CLASS: 3.1.2.-
SOURCE: Curation
DGR: -5.76
DGR_ERROR: 1.21
KEGG: R08174
METACYC: RXN-9627.c
BIGG: FACOAE120
IMO1056: null
KEGG_PATHWAY: null
METACYC_PATHWAY: Biosynthesis|Fatty-acid-biosynthesis|Lipid-Biosynthesis|PWY-6465
MODELSEED_PATHWAY: null
REFERENCES: null

21. acyl-CoA dehydrogenase (hexanoyl-CoA), EC 1.3.1.44
   FAD + Hexanoyl-CoA → FADH2 + (2E)-Hexenoyl-CoA  (cytosol)
   Genes: (PA0879) or (PA1187) or (PA1535) or (PA2550) or (PA2815) or (PA4435) or (PA4994) or (PA5020)
   Note: PROTEIN_ASSOCIATION: PA0879 or PA1187 or PA1535 or PA2550 or PA4435 or PA4994 or PA2815 or PA5020
PROTEIN_CLASS: 1.3.8.1|1.3.8.7|1.3.99.-
SOURCE: Opt208964
DGR: 16.55
DGR_ERROR: 1.19
KEGG: null
METACYC: RXN-12559.c
BIGG: ACOAD2
IMO1056: null
KEGG_PATHWAY: null
METACYC_PATHWAY: Energy-Metabolism|Fermentation|PWY-6863
MODELSEED_PATHWAY: null
REFERENCES: null

22. (S)-Hydroxyhexanoyl-CoA hydro-lyase, EC 4.2.1.-, 4.2.1.17, 4.2.1.74
   H2O + (2E)-Hexenoyl-CoA ⇌ (S)-Hydroxyhexanoyl-CoA  (cytosol)
   Genes: (PA0744) or (PA0745) or (PA1021) or (PA1240) or (PA1629) or (PA1748) or (PA1821) or (PA2767) or (PA2841) or (faoA [PA3014]) or (PA3426) or (PA3591) or (PA4330) or (PA4980)
   Note: PROTEIN_ASSOCIATION: PA0744 or PA0745 or PA1021 or PA1240 or PA1629 or PA1748 or PA1821 or PA2767 or PA2841 or FaoA or PA3426 or PA3591 or PA4330 or PA4980
PROTEIN_CLASS: 4.2.1.17
SOURCE: Opt208964
DGR: 2.16
DGR_ERROR: 0.77
KEGG: R04749
METACYC: RXN-12567.c
BIGG: ECOAH2
IMO1056: null
KEGG_PATHWAY: Fatty acid elongation|Fatty acid degradation
METACYC_PATHWAY: Energy-Metabolism|Fermentation|PWY-6863
MODELSEED_PATHWAY: null
REFERENCES: null

23. (S)-Hydroxyhexanoyl-CoA:NAD+ oxidoreductase, EC 1.1.1.211, 1.1.1.35
   NAD + (S)-Hydroxyhexanoyl-CoA ⇌ NADH + H+ + 3-Oxohexanoyl-CoA  (cytosol)
   Genes: (PA1737) or (faoA [PA3014]) or (PA5188)
   Note: PROTEIN_ASSOCIATION: PA1737 or FaoA or PA5188
PROTEIN_CLASS: 1.1.1.35
SOURCE: Opt208964
DGR: 3.76
DGR_ERROR: 1.08
KEGG: R04748
METACYC: RXN-12570.c
BIGG: HACD2|HACD2i
IMO1056: null
KEGG_PATHWAY: Fatty acid elongation|Fatty acid degradation
METACYC_PATHWAY: Energy-Metabolism|Fermentation|PWY-6863
MODELSEED_PATHWAY: null
REFERENCES: null

24. Fatty-acid-CoA thioesterase (3-Oxohexanoate)
   H2O + 3-Oxohexanoyl-CoA → CoA + H+ + 3-Oxohexanoate  (cytosol)
   Genes: tesB [PA3942]
   Note: PROTEIN_ASSOCIATION: TesB
PROTEIN_CLASS: 3.1.2.-
SOURCE: Curation
DGR: null
DGR_ERROR: null
KEGG: null
METACYC: null
BIGG: null
IMO1056: null
KEGG_PATHWAY: null
METACYC_PATHWAY: null
MODELSEED_PATHWAY: null
REFERENCES: null

25. Fatty-acid-CoA thioesterase (octadecenoate)
   H2O + Hexanoyl-CoA → CoA + H+ + Hexanoate  (cytosol)
   Genes: tesB [PA3942]
   Note: PROTEIN_ASSOCIATION: TesB
PROTEIN_CLASS: 3.1.2.-
SOURCE: Curation
DGR: -5.76
DGR_ERROR: 1.21
KEGG: R08174
METACYC: null
BIGG: FACOAE60
IMO1056: null
KEGG_PATHWAY: null
METACYC_PATHWAY: null
MODELSEED_PATHWAY: null
REFERENCES: null

26. acyl-CoA dehydrogenase (decanoyl-CoA)
   FAD + Decanoyl-CoA → FADH2 + (2E)-Decenoyl-CoA  (cytosol)
   Genes: (PA0879) or (PA1187) or (PA1535) or (PA2550) or (PA2815) or (PA4435) or (PA4994)
   Note: PROTEIN_ASSOCIATION: PA0879 or PA1187 or PA1535 or PA2550 or PA4435 or PA4994 or PA2815
PROTEIN_CLASS: 1.3.8.7|1.3.99.-
SOURCE: Opt208964
DGR: 16.55
DGR_ERROR: 1.19
KEGG: null
METACYC: null
BIGG: ACOAD4
IMO1056: null
KEGG_PATHWAY: null
METACYC_PATHWAY: null
MODELSEED_PATHWAY: null
REFERENCES: null

27. (S)-Hydroxydecanoyl-CoA hydro-lyase, EC 4.2.1.17, 4.2.1.74
   H2O + (2E)-Decenoyl-CoA ⇌ (S)-Hydroxydecanoyl-CoA  (cytosol)
   Genes: (PA0744) or (PA0745) or (PA1021) or (PA1240) or (PA1629) or (PA1748) or (PA1821) or (PA2767) or (PA2841) or (faoA [PA3014]) or (PA3426) or (PA3591) or (PA4330) or (PA4980)
   Note: PROTEIN_ASSOCIATION: PA0744 or PA0745 or PA1021 or PA1240 or PA1629 or PA1748 or PA1821 or PA2767 or PA2841 or FaoA or PA3426 or PA3591 or PA4330 or PA4980
PROTEIN_CLASS: 4.2.1.17
SOURCE: Opt208964
DGR: 2.16
DGR_ERROR: 0.77
KEGG: R04744
METACYC: RXN-13616.c
BIGG: ECOAH4
IMO1056: null
KEGG_PATHWAY: Fatty acid elongation|Fatty acid degradation
METACYC_PATHWAY: null
MODELSEED_PATHWAY: null
REFERENCES: null

28. (S)-Hydroxydecanoyl-CoA:NAD+ oxidoreductase, EC 1.1.1.211, 1.1.1.35
   NAD + (S)-Hydroxydecanoyl-CoA ⇌ NADH + H+ + 3-Oxodecanoyl-CoA  (cytosol)
   Genes: (PA1737) or (faoA [PA3014]) or (PA5188)
   Note: PROTEIN_ASSOCIATION: PA1737 or FaoA or PA5188
PROTEIN_CLASS: 1.1.1.35
SOURCE: Opt208964
DGR: 3.76
DGR_ERROR: 1.08
KEGG: R04743
METACYC: RXN-12490.c
BIGG: HACD4|HACD4i
IMO1056: null
KEGG_PATHWAY: Fatty acid elongation|Fatty acid degradation
METACYC_PATHWAY: null
MODELSEED_PATHWAY: null
REFERENCES: null

29. 3-Hydroxydecanoyl-CoA 3-epimerase
   (R)-3-Hydroxydecanoyl-CoA ⇌ (S)-Hydroxydecanoyl-CoA  (cytosol)
   Genes: (PA1737) or (faoA [PA3014])
   Note: PROTEIN_ASSOCIATION: PA1737 or FaoA
PROTEIN_CLASS: 5.1.2.3
SOURCE: Curation
DGR: null
DGR_ERROR: null
KEGG: null
METACYC: null
BIGG: null
IMO1056: null
KEGG_PATHWAY: null
METACYC_PATHWAY: null
MODELSEED_PATHWAY: null
REFERENCES: null

30. Cis-Enoyl-acyl-CoA isomerase
   Cis-3-Enoyl-decanoyl-CoA ⇌ (2E)-Decenoyl-CoA  (cytosol)
   Genes: faoA [PA3014]
   Note: PROTEIN_ASSOCIATION: FaoA
PROTEIN_CLASS: 5.3.3.8
SOURCE: Curation
DGR: null
DGR_ERROR: null
KEGG: null
METACYC: null
BIGG: null
IMO1056: null
KEGG_PATHWAY: null
METACYC_PATHWAY: null
MODELSEED_PATHWAY: null
REFERENCES: null

31. fatty-acid-CoA thioesterase (decanoate), EC 3.1.2.2
   H2O + Decanoyl-CoA → CoA + H+ + Decanoate  (cytosol)
   Genes: tesB [PA3942]
   Note: PROTEIN_ASSOCIATION: TesB
PROTEIN_CLASS: 3.1.2.-
SOURCE: Curation
DGR: -5.76
DGR_ERROR: 1.21
KEGG: R08174
METACYC: RXN-9628.c
BIGG: FACOAE100
IMO1056: null
KEGG_PATHWAY: null
METACYC_PATHWAY: Biosynthesis|Fatty-acid-biosynthesis|Lipid-Biosynthesis|PWY-6465
MODELSEED_PATHWAY: null
REFERENCES: null

32. acyl-CoA dehydrogenase (tetradecanoyl-CoA)
   FAD + Myristoyl-CoA → FADH2 + (2E)-Tetradecenoyl-CoA  (cytosol)
   Genes: (PA0879) or (PA1187) or (PA1535) or (PA2550) or (PA2815) or (PA4435) or (PA4994)
   Note: PROTEIN_ASSOCIATION: PA0879 or PA1187 or PA1535 or PA2550 or PA4435 or PA4994 or PA2815
PROTEIN_CLASS: 1.3.8.7|1.3.99.-
SOURCE: Opt208964
DGR: 16.55
DGR_ERROR: 1.19
KEGG: null
METACYC: null
BIGG: ACOAD6
IMO1056: null
KEGG_PATHWAY: null
METACYC_PATHWAY: null
MODELSEED_PATHWAY: null
REFERENCES: null

33. (S)-3-Hydroxytetradecanoyl-CoA hydro-lyase, EC 4.2.1.17, 4.2.1.74
   H2O + (2E)-Tetradecenoyl-CoA ⇌ (S)-3-Hydroxytetradecanoyl-CoA  (cytosol)
   Genes: (PA0744) or (PA0745) or (PA1021) or (PA1240) or (PA1629) or (PA1748) or (PA1821) or (PA2767) or (PA2841) or (faoA [PA3014]) or (PA3426) or (PA3591) or (PA4330) or (PA4980)
   Note: PROTEIN_ASSOCIATION: PA0744 or PA0745 or PA1021 or PA1240 or PA1629 or PA1748 or PA1821 or PA2767 or PA2841 or FaoA or PA3426 or PA3591 or PA4330 or PA4980
PROTEIN_CLASS: 4.2.1.17
SOURCE: Opt208964
DGR: 2.16
DGR_ERROR: 0.77
KEGG: R04740
METACYC: null
BIGG: ECOAH6
IMO1056: null
KEGG_PATHWAY: Fatty acid elongation|Fatty acid degradation
METACYC_PATHWAY: null
MODELSEED_PATHWAY: null
REFERENCES: null

34. (S)-3-Hydroxytetradecanoyl-CoA:NAD+ oxidoreductase, EC 1.1.1.211, 1.1.1.35
   NAD + (S)-3-Hydroxytetradecanoyl-CoA ⇌ NADH + H+ + 3-Oxotetradecanoyl-CoA  (cytosol)
   Genes: (PA1737) or (faoA [PA3014]) or (PA5188)
   Note: PROTEIN_ASSOCIATION: PA1737 or FaoA or PA5188
PROTEIN_CLASS: 1.1.1.35
SOURCE: Opt208964
DGR: 3.76
DGR_ERROR: 1.08
KEGG: R04739
METACYC: null
BIGG: HACD6|HACD6i
IMO1056: null
KEGG_PATHWAY: Fatty acid elongation|Fatty acid degradation
METACYC_PATHWAY: null
MODELSEED_PATHWAY: null
REFERENCES: null

35. fatty-acid-CoA thioesterase (tetradecanoate), EC 3.1.2.2
   H2O + Myristoyl-CoA → CoA + H+ + Myristic acid  (cytosol)
   Genes: tesB [PA3942]
   Note: PROTEIN_ASSOCIATION: TesB
PROTEIN_CLASS: 3.1.2.-
SOURCE: Curation
DGR: -5.76
DGR_ERROR: 1.21
KEGG: R08174
METACYC: RXN-9626.c
BIGG: FACOAE140
IMO1056: null
KEGG_PATHWAY: null
METACYC_PATHWAY: null
MODELSEED_PATHWAY: null
REFERENCES: null

36. acyl-CoA dehydrogenase (octanoyl-CoA)
   FAD + Octanoyl-CoA → FADH2 + (2E)-Octenoyl-CoA  (cytosol)
   Genes: (PA0879) or (PA1187) or (PA1535) or (PA2550) or (PA2815) or (PA4435) or (PA4994)
   Note: PROTEIN_ASSOCIATION: PA0879 or PA1187 or PA1535 or PA2550 or PA4435 or PA4994 or PA2815
PROTEIN_CLASS: 1.3.8.7|1.3.99.-
SOURCE: Opt208964
DGR: 16.55
DGR_ERROR: 1.19
KEGG: null
METACYC: null
BIGG: ACOAD3
IMO1056: null
KEGG_PATHWAY: null
METACYC_PATHWAY: null
MODELSEED_PATHWAY: null
REFERENCES: null

37. (S)-Hydroxyoctanoyl-CoA hydro-lyase, EC 4.2.1.17, 4.2.1.74
   H2O + (2E)-Octenoyl-CoA ⇌ (S)-Hydroxyoctanoyl-CoA  (cytosol)
   Genes: (PA0744) or (PA0745) or (PA1021) or (PA1240) or (PA1629) or (PA1748) or (PA1821) or (PA2767) or (PA2841) or (faoA [PA3014]) or (PA3426) or (PA3591) or (PA4330) or (PA4980)
   Note: PROTEIN_ASSOCIATION: PA0744 or PA0745 or PA1021 or PA1240 or PA1629 or PA1748 or PA1821 or PA2767 or PA2841 or FaoA or PA3426 or PA3591 or PA4330 or PA4980
PROTEIN_CLASS: 4.2.1.17
SOURCE: Opt208964
DGR: 2.16
DGR_ERROR: 0.77
KEGG: R04746
METACYC: null
BIGG: ECOAH3
IMO1056: null
KEGG_PATHWAY: Fatty acid elongation|Fatty acid degradation
METACYC_PATHWAY: null
MODELSEED_PATHWAY: null
REFERENCES: null

38. (S)-Hydroxyoctanoyl-CoA:NAD+ oxidoreductase, EC 1.1.1.211, 1.1.1.35
   NAD + (S)-Hydroxyoctanoyl-CoA ⇌ NADH + H+ + 3-Oxooctanoyl-CoA  (cytosol)
   Genes: (PA1737) or (faoA [PA3014]) or (PA5188)
   Note: PROTEIN_ASSOCIATION: PA1737 or FaoA or PA5188
PROTEIN_CLASS: 1.1.1.35
SOURCE: Opt208964
DGR: 3.76
DGR_ERROR: 1.08
KEGG: R04745
METACYC: null
BIGG: HACD3|HACD3i
IMO1056: null
KEGG_PATHWAY: Fatty acid elongation|Fatty acid degradation
METACYC_PATHWAY: null
MODELSEED_PATHWAY: null
REFERENCES: null

39. Fatty-acid-CoA thioesterase (hexanoate)
   H2O + Octanoyl-CoA → CoA + H+ + octanoate  (cytosol)
   Genes: tesB [PA3942]
   Note: PROTEIN_ASSOCIATION: TesB
PROTEIN_CLASS: 3.1.2.-
SOURCE: Curation
DGR: -5.76
DGR_ERROR: 1.21
KEGG: R08174
METACYC: null
BIGG: FACOAE80
IMO1056: null
KEGG_PATHWAY: null
METACYC_PATHWAY: null
MODELSEED_PATHWAY: null
REFERENCES: null

40. Butanoyl-CoA:FAD 2-oxidoreductase, EC 1.3.3.6, 1.3.8.1, 1.3.99.-
   FAD + Butyryl-CoA → Crotonyl-CoA + FADH2  (cytosol)
   Genes: (PA0879) or (PA1187) or (PA1535) or (PA2550) or (PA2815) or (PA4435) or (PA4994) or (PA5020)
   Note: PROTEIN_ASSOCIATION: PA0879 or PA1187 or PA1535 or PA2550 or PA4435 or PA4994 or PA2815 or PA5020
PROTEIN_CLASS: 1.3.8.1|1.3.8.7|1.3.99.-
SOURCE: Opt208964
DGR: 7.23
DGR_ERROR: 1.94
KEGG: R01175
METACYC: null
BIGG: ACOAD1f
IMO1056: null
KEGG_PATHWAY: Fatty acid degradation
METACYC_PATHWAY: null
MODELSEED_PATHWAY: null
REFERENCES: null

41. rxn00682, EC 4.1.3.24
   L-erythro-3-Methylmalyl-CoA ⇌ Glyoxalate + Propionyl-CoA  (cytosol)
   Genes: (PA0883) or (PA4128)
   Note: PROTEIN_ASSOCIATION: PA0883 or PA4128
PROTEIN_CLASS: 4.1.3.24
SOURCE: Curation
DGR: -5.02
DGR_ERROR: 0.42
KEGG: R00934
METACYC: RXN-8961
BIGG: null
IMO1056: null
KEGG_PATHWAY: Glyoxylate and dicarboxylate metabolism
METACYC_PATHWAY: PWY-5744
MODELSEED_PATHWAY: null
REFERENCES: null

42. (S)-3-Hydroxybutanoyl-CoA:NAD+ dehydrogenase, EC 1.1.1.211, 1.1.1.35
   NADH + H+ + Acetoacetyl-CoA → NAD + (S)-3-Hydroxybutyryl-CoA  (cytosol)
   Genes: (PA1737) or (faoA [PA3014]) or (PA5188)
   Note: PROTEIN_ASSOCIATION: PA1737 or FaoA or PA5188
PROTEIN_CLASS: 1.1.1.35
SOURCE: Opt208964
DGR: 3.76
DGR_ERROR: 1.08
KEGG: R01975
METACYC: RXN-11662.c
BIGG: HACD1|HACD1i
IMO1056: null
KEGG_PATHWAY: Fatty acid degradation|Lysine degradation|Tryptophan metabolism|Butanoate metabolism|Carbon fixation pathways in prokaryotes
METACYC_PATHWAY: AROMATIC-COMPOUNDS-DEGRADATION|Amino-Acid-Degradation|Autotrophic-CO2-Fixation|C1-COMPOUNDS|CARBOXYLATES-DEG|CENTFERM-PWY|CO2-Fixation|Degradation|Energy-Metabolism|Fermentation|GLUDEG-II-PWY|GLUTAMATE-DEG|PWY-5177|PWY-5184|PWY-5789|PWY-6583|PWY-6590|PWY-6594|PWY

43. Glutaryl-CoA:FAD 2,3-oxidoreductase (decarboxylating), EC 1.3.99.7
   FAD + H+ + Glutaryl-CoA → CO2 + Crotonyl-CoA + FADH2  (cytosol)
   Genes: gcdH [PA0447]
   Note: PROTEIN_ASSOCIATION: GcdH
PROTEIN_CLASS: 1.3.8.6
SOURCE: iMO1056
DGR: 2.33
DGR_ERROR: 2.02
KEGG: R02487
METACYC: null
BIGG: GLTCOAD|GLUTCOADHc
IMO1056: GLTCOAD
KEGG_PATHWAY: Fatty acid degradation
METACYC_PATHWAY: null
MODELSEED_PATHWAY: null
REFERENCES: null

44. 2-Methylpropanoyl-CoA:FAD 2,3-oxidoreductase, EC 1.3.8.-
   FADH2 + Methacrylyl-CoA ⇌ FAD + Isobutyryl-CoA  (cytosol)
   Genes: (PA0746) or (PA0879) or (PA1187) or (PA1535) or (PA2550) or (PA4435) or (PA4994) or (PA5020)
   Note: PROTEIN_ASSOCIATION: PA0746 or PA0879 or PA1187 or PA1535 or PA2550 or PA4435 or PA4994 or PA5020
PROTEIN_CLASS: 1.3.8.1|1.3.8.7
SOURCE: Opt208964
DGR: 6.01
DGR_ERROR: 1.94
KEGG: R02661
METACYC: MEPROPCOA-FAD-RXN.c
BIGG: 2MACOAD
IMO1056: null
KEGG_PATHWAY: null
METACYC_PATHWAY: Amino-Acid-Degradation|Degradation|VALDEG-PWY|VALINE-DEG
MODELSEED_PATHWAY: null
REFERENCES: null

45. Fatty-acid-CoA thioesterase (2-Methylpropanoate)
   H2O + Isobutyryl-CoA → CoA + H+ + Isobutyrate  (cytosol)
   Genes: tesB [PA3942]
   Note: PROTEIN_ASSOCIATION: TesB
PROTEIN_CLASS: 3.1.2.-
SOURCE: Curation
DGR: null
DGR_ERROR: null
KEGG: null
METACYC: null
BIGG: null
IMO1056: null
KEGG_PATHWAY: null
METACYC_PATHWAY: null
MODELSEED_PATHWAY: null
REFERENCES: null

46. (S)-2-methylbutanoyl-CoA:acceptor 2,3-oxidoreductase, EC 1.3.99.12
   FADH2 + Tiglyl-CoA ⇌ FAD + 2-Methylbutyryl-CoA  (cytosol)
   Genes: (PA0746) or (PA0879) or (PA1187) or (PA1535) or (PA2550) or (PA4435) or (PA4994) or (PA5020)
   Note: PROTEIN_ASSOCIATION: PA0746 or PA0879 or PA1187 or PA1535 or PA2550 or PA4435 or PA4994 or PA5020
PROTEIN_CLASS: 1.3.8.1|1.3.8.7
SOURCE: iMO1056|Opt208964
DGR: 6.67
DGR_ERROR: 1.93
KEGG: R03172
METACYC: 2-MEBUCOA-FAD-RXN.c
BIGG: 2MBCOAD|ACOAD10|ACOADH1
IMO1056: ACOAD10
KEGG_PATHWAY: null
METACYC_PATHWAY: null
MODELSEED_PATHWAY: null
REFERENCES: null

47. 3-Methylbutanoyl-CoA:FAD 2,3-oxidoreductase, EC 1.3.8.4, 1.3.99.10, 1.3.99.3
   FADH2 + Dimethylacryloyl-CoA ⇌ FAD + Isovaleryl-CoA  (cytosol)
   Genes: (PA0879) or (PA1187) or (PA1535) or (liuA [PA2015]) or (PA2550) or (PA4435) or (PA4994)
   Note: PROTEIN_ASSOCIATION: PA0879 or PA1187 or PA1535 or LiuA or PA2550 or PA4435 or PA4994
PROTEIN_CLASS: 1.3.8.4|1.3.8.7
SOURCE: iMO1056|Opt208964
DGR: 6.67
DGR_ERROR: 1.93
KEGG: R04095
METACYC: ISOVALERYL-COA-FAD-RXN.c
BIGG: MBCOAi
IMO1056: ACOAD8
KEGG_PATHWAY: Valine, leucine and isoleucine degradation
METACYC_PATHWAY: null
MODELSEED_PATHWAY: Scenario:Leucine Degradation and HMG-CoA Metabolism/Leucine to IsovalerylCoA;Scenario:Leucine Degradation and HMG-CoA Metabolism/IsovalerylCoA to AcetoacetylCoA and AcetylCoA
REFERENCES: null

48. (2S,3S)-3-Hydroxy-2-methylbutanoyl-CoA hydro-liase, EC 4.2.1.17
   H2O + Tiglyl-CoA ⇌ 2-methyl-3-hydroxy-butyryl-CoA  (cytosol)
   Genes: (PA1240) or (PA1748) or (PA1821) or (PA2767) or (PA2841) or (faoA [PA3014]) or (PA3426) or (PA4330) or (PA4980)
   Note: PROTEIN_ASSOCIATION: PA1240 or PA1748 or PA1821 or PA2767 or PA2841 or FaoA or PA3426 or PA4330 or PA4980
PROTEIN_CLASS: 4.2.1.17
SOURCE: iMO1056|Opt208964
DGR: 1.6
DGR_ERROR: 0.79
KEGG: R04204
METACYC: TIGLYLCOA-HYDROXY-RXN.c
BIGG: ECOAH9|ECOAH9ir
IMO1056: ECOAH9
KEGG_PATHWAY: Valine, leucine and isoleucine degradation
METACYC_PATHWAY: Amino-Acid-Degradation|Biosynthesis|Degradation|ILEUDEG-PWY|ISOLEUCINE-DEG|Other-biosynthesis|PWY-5109
MODELSEED_PATHWAY: Scenario:Isoleucine degradation/Isoleucine to MethylbutanoylCoA;Scenario:Isoleucine degradation/MethylbutanoylCoA to PropanoylCoA
REFERENCE

49. (2S,3S)-3-hydroxy-2-methylbutanoyl-CoA:NAD+ oxidoreductase, EC 1.1.1.178, 1.1.1.35
   NAD + 2-methyl-3-hydroxy-butyryl-CoA ⇌ NADH + H+ + 2-Methylacetoacetyl-CoA  (cytosol)
   Genes: (PA1737) or (faoA [PA3014]) or (PA5188)
   Note: PROTEIN_ASSOCIATION: PA1737 or FaoA or PA5188
PROTEIN_CLASS: 1.1.1.35
SOURCE: iMO1056|Opt208964
DGR: 3.76
DGR_ERROR: 1.08
KEGG: R04203
METACYC: 1.1.1.178-RXN.c
BIGG: 3H2MBCOAD|HACD8|HACD9
IMO1056: HACD8
KEGG_PATHWAY: Valine, leucine and isoleucine degradation
METACYC_PATHWAY: Amino-Acid-Degradation|Biosynthesis|Degradation|ILEUDEG-PWY|ISOLEUCINE-DEG|Other-biosynthesis|PWY-5109
MODELSEED_PATHWAY: Scenario:Isoleucine degradation/Isoleucine to MethylbutanoylCoA;Scenario:Isoleucine degradation/MethylbutanoylCoA to PropanoylCoA
REFERENCES: null

50. (S)-3-Hydroxyisobutyryl-CoA hydro-lyase, EC 4.2.1.17
   H2O + Methacrylyl-CoA ⇌ (S)-3-Hydroxyisobutyryl-CoA  (cytosol)
   Genes: (PA1240) or (PA1748) or (PA1821) or (PA2767) or (PA2841) or (faoA [PA3014]) or (PA3426) or (PA4330) or (PA4980)
   Note: PROTEIN_ASSOCIATION: PA1240 or PA1748 or PA1821 or PA2767 or PA2841 or FaoA or PA3426 or PA4330 or PA4980
PROTEIN_CLASS: 4.2.1.17
SOURCE: Opt208964
DGR: 0.87
DGR_ERROR: 0.78
KEGG: R04224
METACYC: null
BIGG: ECOAH12|ECOAH2c
IMO1056: null
KEGG_PATHWAY: Valine, leucine and isoleucine degradation
METACYC_PATHWAY: null
MODELSEED_PATHWAY: Scenario:Valine degradation/IsobutyrylCoA to Methylmalonate semialdehyde;Scenario:Valine degradation/Methylmalonate semialdehyde to PropanoylCoA;Scenario:Valine degradation/Valine to IsobutyrylCoA
REFERENCES: null

51. (S)-3-hydroxyacyl-CoA:NAD+ oxidoreductase, EC 1.1.1.157, 1.1.1.35
   NAD + (3S)-3-Hydroxyadipyl-CoA ⇌ NADH + H+ + 3-Oxoadipyl-CoA  (cytosol)
   Genes: (PA1737) or (faoA [PA3014]) or (PA5188)
   Note: PROTEIN_ASSOCIATION: PA1737 or FaoA or PA5188
PROTEIN_CLASS: 1.1.1.35
SOURCE: Opt208964
DGR: 51.41
DGR_ERROR: 1.08
KEGG: R06941
METACYC: RXN0-2044.c
BIGG: null
IMO1056: null
KEGG_PATHWAY: Phenylalanine metabolism|Caprolactam degradation
METACYC_PATHWAY: AMINE-DEG|AROMATIC-COMPOUNDS-DEGRADATION|Benzoyl-CoA-Degradation|Degradation|PWY-1361|PWY-6071|PWY0-321|Phenolic-Compounds-Degradation|Phenylacetate-Degradation
MODELSEED_PATHWAY: null
REFERENCES: null

52. Succinyl-CoA:acetyl-CoA C-acyltransferase, EC 2.3.1.-, 2.3.1.16, 2.3.1.174
   CoA + 3-Oxoadipyl-CoA → Acetyl-CoA + Succinyl-CoA  (cytosol)
   Genes: (pcaF [PA0228]) or (PA2940) or (foaB [PA3013]) or (PA3454)
   Note: PROTEIN_ASSOCIATION: PcaF or PA2940 or FoaB or PA3454
PROTEIN_CLASS: 2.3.1.16|2.3.1.174
SOURCE: iMO1056|Opt208964
DGR: 54.71
DGR_ERROR: 1.09
KEGG: R00829
METACYC: RXN-3641.c
BIGG: 3OXACOA|3OXCOAT
IMO1056: 3OXACOA
KEGG_PATHWAY: Phenylalanine metabolism|Benzoate degradation
METACYC_PATHWAY: AMINE-DEG|AROMATIC-COMPOUNDS-DEGRADATION|Benzoyl-CoA-Degradation|CARBOXYLATES-DEG|Catechol-Degradation|Degradation|MANDELATE-DEG|PWY-1361|PWY-2361|PWY-2504|PWY-5181|PWY-5183|PWY-5417|PWY-5431|PWY-6071|PWY-6182|PWY-6954|PWY-6957|PWY0-321|Phenolic-Compounds-Degradation|Phenylacetate-Degradation|TOLUENE-DEG
MODE

53. Enoyl-CoA hydratase (3-Methylcrotonyl-CoA), EC 4.2.1.17
   H2O + Dimethylacryloyl-CoA → 3-Hydroxyisovaleryl-CoA  (cytosol)
   Genes: (PA0744) or (PA0745) or (PA1021) or (PA1240) or (PA1629) or (PA1737) or (PA1748) or (PA1821) or (PA2767) or (PA2841) or (faoA [PA3014]) or (PA3426) or (PA4330)
   Note: PROTEIN_ASSOCIATION: PA0744 or PA0745 or PA1021 or PA1240 or PA1629 or PA1737 or PA1748 or PA1821 or PA2767 or PA2841 or FaoA or PA3426 or PA4330
PROTEIN_CLASS: 4.2.1.17
SOURCE: Curation
DGR: 3.02
DGR_ERROR: 0.8
KEGG: R04137
METACYC: null
BIGG: null
IMO1056: null
KEGG_PATHWAY: Valine, leucine and isoleucine degradation
METACYC_PATHWAY: null
MODELSEED_PATHWAY: null
REFERENCES: null

54. Fatty-acid-CoA thioesterase (3-Hydroxyisovaleryl-CoA)
   H2O + 3-Hydroxyisovaleryl-CoA → CoA + H+ + 3-Hydroxyisovalerate  (cytosol)
   Genes: tesB [PA3942]
   Note: PROTEIN_ASSOCIATION: TesB
PROTEIN_CLASS: 3.1.2.-
SOURCE: Curation
DGR: null
DGR_ERROR: null
KEGG: null
METACYC: null
BIGG: null
IMO1056: null
KEGG_PATHWAY: null
METACYC_PATHWAY: null
MODELSEED_PATHWAY: null
REFERENCES: null

55. acyl-CoA dehydrogenase (octadecanoyl-CoA), EC 1.3.99.3
   FAD + Octadecanoyl-CoA → FADH2 + (2E)-Octadecenoyl-CoA  (cytosol)
   Genes: (PA0879) or (PA1187) or (PA1535) or (PA2550) or (PA2815) or (PA4435) or (PA4994)
   Note: PROTEIN_ASSOCIATION: PA0879 or PA1187 or PA1535 or PA2550 or PA4435 or PA4994 or PA2815
PROTEIN_CLASS: 1.3.8.7|1.3.99.-
SOURCE: Curation
DGR: 7.23
DGR_ERROR: 1.94
KEGG: null
METACYC: null
BIGG: ACOAD8f
IMO1056: null
KEGG_PATHWAY: null
METACYC_PATHWAY: null
MODELSEED_PATHWAY: null
REFERENCES: null

56. Enoyl-CoA hydratase (c18:0), EC 4.2.1.17
   H2O + (2E)-Octadecenoyl-CoA → (S)-3-Hydroxyoctadecanoyl-CoA  (cytosol)
   Genes: (PA0744) or (PA0745) or (PA1021) or (PA1240) or (PA1629) or (PA1748) or (PA1821) or (PA2767) or (PA2841) or (faoA [PA3014]) or (PA3426) or (PA3591) or (PA4330) or (PA4980)
   Note: PROTEIN_ASSOCIATION: PA0744 or PA0745 or PA1021 or PA1240 or PA1629 or PA1748 or PA1821 or PA2767 or PA2841 or FaoA or PA3426 or PA3591 or PA4330 or PA4980
PROTEIN_CLASS: 4.2.1.17
SOURCE: Curation
DGR: 2.16
DGR_ERROR: 0.77
KEGG: R07760
METACYC: null
BIGG: ECOAH8
IMO1056: null
KEGG_PATHWAY: null
METACYC_PATHWAY: null
MODELSEED_PATHWAY: null
REFERENCES: null

57. Hydroxyacyl-CoA dehydrogenase (c18:0), EC 1.1.1.35
   NAD + (S)-3-Hydroxyoctadecanoyl-CoA → NADH + H+ + 3-Oxostearoyl-CoA  (cytosol)
   Genes: (PA1737) or (faoA [PA3014]) or (PA5188)
   Note: PROTEIN_ASSOCIATION: PA1737 or FaoA or PA5188
PROTEIN_CLASS: 1.1.1.35
SOURCE: Curation
DGR: 3.76
DGR_ERROR: 1.08
KEGG: R07760
METACYC: null
BIGG: HACD8i
IMO1056: null
KEGG_PATHWAY: null
METACYC_PATHWAY: null
MODELSEED_PATHWAY: null
REFERENCES: null

58. 3-Oxoacyl-CoA thiolase (C18:0), EC 2.3.1.16
   CoA + 3-Oxostearoyl-CoA → Acetyl-CoA + Palmitoyl-CoA  (cytosol)
   Genes: (PA2940) or (foaB [PA3013]) or (PA3454)
   Note: PROTEIN_ASSOCIATION: PA2940 or FoaB or PA3454
PROTEIN_CLASS: 2.3.1.16
SOURCE: Curation
DGR: -7.06
DGR_ERROR: 1.09
KEGG: R07760
METACYC: null
BIGG: KAT8
IMO1056: null
KEGG_PATHWAY: null
METACYC_PATHWAY: null
MODELSEED_PATHWAY: null
REFERENCES: null

59. acyl-CoA dehydrogenase (hexadecanoyl-CoA)
   FAD + Palmitoyl-CoA → FADH2 + (2E)-Hexadecenoyl-CoA  (cytosol)
   Genes: (PA0879) or (PA1187) or (PA1535) or (PA2550) or (PA2815) or (PA4435) or (PA4994)
   Note: PROTEIN_ASSOCIATION: PA0879 or PA1187 or PA1535 or PA2550 or PA4435 or PA4994 or PA2815
PROTEIN_CLASS: 1.3.8.7|1.3.99.-
SOURCE: Opt208964
DGR: 16.55
DGR_ERROR: 1.19
KEGG: null
METACYC: null
BIGG: ACOAD7
IMO1056: null
KEGG_PATHWAY: null
METACYC_PATHWAY: null
MODELSEED_PATHWAY: null
REFERENCES: null

60. (S)-3-Hydroxyhexadecanoyl-CoA hydro-lyase, EC 4.2.1.17, 4.2.1.74
   H2O + (2E)-Hexadecenoyl-CoA ⇌ (S)-3-Hydroxyhexadecanoyl-CoA  (cytosol)
   Genes: (PA0744) or (PA0745) or (PA1021) or (PA1240) or (PA1629) or (PA1748) or (PA1821) or (PA2767) or (PA2841) or (faoA [PA3014]) or (PA3426) or (PA3591) or (PA4330) or (PA4980)
   Note: PROTEIN_ASSOCIATION: PA0744 or PA0745 or PA1021 or PA1240 or PA1629 or PA1748 or PA1821 or PA2767 or PA2841 or FaoA or PA3426 or PA3591 or PA4330 or PA4980
PROTEIN_CLASS: 4.2.1.17
SOURCE: Opt208964
DGR: 2.16
DGR_ERROR: 0.77
KEGG: R04738
METACYC: null
BIGG: ECOAH7
IMO1056: null
KEGG_PATHWAY: Fatty acid elongation|Fatty acid degradation
METACYC_PATHWAY: null
MODELSEED_PATHWAY: null
REFERENCES: null

61. (S)-3-Hydroxyhexadecanoyl-CoA:NAD+ oxidoreductase, EC 1.1.1.211, 1.1.1.35
   NAD + (S)-3-Hydroxyhexadecanoyl-CoA ⇌ NADH + H+ + 3-Oxopalmitoyl-CoA  (cytosol)
   Genes: (PA1737) or (faoA [PA3014]) or (PA5188)
   Note: PROTEIN_ASSOCIATION: PA1737 or FaoA or PA5188
PROTEIN_CLASS: 1.1.1.35
SOURCE: Opt208964
DGR: 3.76
DGR_ERROR: 1.08
KEGG: R04737
METACYC: null
BIGG: HACD7|HACD7i
IMO1056: null
KEGG_PATHWAY: Fatty acid elongation|Fatty acid degradation
METACYC_PATHWAY: null
MODELSEED_PATHWAY: null
REFERENCES: null

62. Fatty-acid-CoA thioesterase (hexadecanoate), EC 3.1.2.2, 3.1.2.22
   H2O + Palmitoyl-CoA → CoA + H+ + Palmitate  (cytosol)
   Genes: tesB [PA3942]
   Note: PROTEIN_ASSOCIATION: TesB
PROTEIN_CLASS: 3.1.2.-
SOURCE: Curation
DGR: -5.76
DGR_ERROR: 1.21
KEGG: R01274
METACYC: PALMITOYL-COA-HYDROLASE-RXN.c
BIGG: FACOAE160
IMO1056: null
KEGG_PATHWAY: Fatty acid elongation|Biosynthesis of unsaturated fatty acids
METACYC_PATHWAY: null
MODELSEED_PATHWAY: null
REFERENCES: null

63. fatty-acid-CoA thioesterase (tetradecenoate)
   H2O + Tetradecanoyl-7-enoyl-CoA → CoA + H+ + tetradecenoate  (cytosol)
   Genes: tesB [PA3942]
   Note: PROTEIN_ASSOCIATION: TesB
PROTEIN_CLASS: 3.1.2.-
SOURCE: Curation
DGR: -714.37
DGR_ERROR: 3.49
KEGG: R08174
METACYC: null
BIGG: FACOAE141
IMO1056: null
KEGG_PATHWAY: null
METACYC_PATHWAY: null
MODELSEED_PATHWAY: null
REFERENCES: null

64. fatty-acid-CoA thioesterase (hexadecenoate)
   H2O + Hexadecenoyl-CoA → CoA + H+ + hexadecenoate  (cytosol)
   Genes: tesB [PA3942]
   Note: PROTEIN_ASSOCIATION: TesB
PROTEIN_CLASS: 3.1.2.-
SOURCE: Curation
DGR: -714.37
DGR_ERROR: 3.49
KEGG: R08174
METACYC: null
BIGG: FACOAE161
IMO1056: null
KEGG_PATHWAY: null
METACYC_PATHWAY: null
MODELSEED_PATHWAY: null
REFERENCES: null

Subsystem: Fatty acid degradation